Alternate Carbon and Nitrogen source, Amines and Polyamines Metabolism in an organism or community that the file does not name
Subsystem of SRR9219854.asm1 (Gibbons-Lab/2021_microbiome_course_data), a genome-scale metabolic model of an organism or community that the file does not name. It holds 20 reactions and 13 genes.
The model file names no subsystems; reactions are grouped by the subsystem or pathway that their identifiers have in BiGG, VMH, KEGG or MetaCyc, so a group may be only a fragment of its pathway.

- Betaine aldehyde + H2O + NADP+ => Glycine betaine + 2 H+ + NADPH in the cytosol. Betaine-aldehyde dehydrogenase (EC 1.2.1.8), encoded by k141_70_175.
- Glycine betaine + H2O + O2 => N,N-Dimethylglycine + Formaldehyde + Hydrogen peroxide in the cytosol. Glycine betaine demethylase, encoded by k141_109_14.
- N,N-Dimethylglycine + H2O + NAD+ <=> Formaldehyde + H+ + NADH + Sarcosine in the cytosol. Dimethylglycine dehydrogenase, encoded by k141_251_6 and k141_53_130.
- O2 + Sarcosine + 5,6,7,8-Tetrahydrofolate => Glycine + Hydrogen peroxide + 5,10-Methylenetetrahydrofolate in the cytosol. Sarcosine oxidase  tetrahydrofolate dependent, encoded by k141_242_26.
- Creatine cytosol + H2O => Sarcosine + Urea in the cytosol. Creatinase, encoded by k141_84_45.
- L-Carnitine + NAD+ => 3 dehydrocarnitine + H+ + NADH in the cytosol. Carnitine 3 dehydrogenase, no gene assigned.
- 3 dehydrocarnitine + Succinyl-CoA => 3 dehydrocarnitine coenzyme A + Succinate in the cytosol. 3 oxoacid CoA transferase  Succinyl CoA dehydrocarnitine, encoded by k141_130_122 and k141_130_123.
- CoA + 3 dehydrocarnitine coenzyme A <=> Acetyl-CoA + Glycine betaine coenzyme A in the cytosol. Glycine betaine CoA C acetyltransferase, encoded by k141_252_10.
- Glycine betaine coenzyme A + H2O => CoA + Glycine betaine + H+ in the cytosol. Glycine betaine CoA thioesterase, no gene assigned.
- Gamma glutamyl gamma delta Aminovalerate acid + H2O => 5-Aminopentanoate + L-Glutamate in the cytosol. Gamma glutamyl delta amino valeric acid hydrolase, encoded by k141_208_49.
- 1,5-Diaminopentane + ATP + L-Glutamate => ADP + Gamma glutamyl cadaverine synthase + H+ + Phosphate in the cytosol. Gamma glutamyl cadaverine synthase, encoded by k141_208_50.
- Gamma glutamyl cadaverine synthase + H2O + O2 => Gamma glutamyl delta Aminopentanal + Hydrogen peroxide + Ammonium in the cytosol. Gamma glutamyl cadaverine oxidase, encoded by k141_208_46.
- Gamma glutamyl delta Aminopentanal + H2O + NAD+ <=> Gamma glutamyl gamma delta Aminovalerate acid + 2 H+ + NADH in the cytosol. Gamma glutamyl delta aminovalerate dehydrogenase, encoded by k141_208_47.
- 1 3 Diaminopropane + ATP + L-Glutamate => ADP + Gamma glutamyl diaminopropane + H+ + Phosphate in the cytosol. Gamma glutamyl diaminopropane synthase, encoded by k141_208_50.
- Gamma glutamyl diaminopropane + H2O + O2 => Gamma glutamyl beta Aminopropion aldehyde + Hydrogen peroxide + Ammonium in the cytosol. Gamma glutamyl diaminopropane oxidase, encoded by k141_208_46.
- Gamma glutamyl beta Aminopropion aldehyde + H2O + NAD+ <=> Gamma glutamyl gamma beta Aminopropionate + 2 H+ + NADH in the cytosol. Gamma glutamyl beta aminopropionate dehydrogenase, encoded by k141_208_47.
- Gamma glutamyl gamma beta Aminopropionate + H2O => Beta-Alanine + L-Glutamate in the cytosol. Gamma glutamyl beta aminopropionic acid hydrolase, encoded by k141_208_49.
- ATP + L-Glutamate + Spermidine => ADP + Gamma glutamyl spermidine + H+ + Phosphate in the cytosol. Gamma glutamyl spermidine synthase, encoded by k141_208_50.
- Gamma glutamyl spermidine + H2O + O2 => 1 3 Diaminopropane + Gamma-glutamyl-gamma-butyraldehyde + Hydrogen peroxide in the cytosol. Gamma glutamyl spermidine oxidase, encoded by k141_208_46.
- Gamma-glutamyl-gamma-butyraldehyde + H2O + NAD+ <=> Gamma-glutamyl-gamma aminobutyric acid + 2 H+ + NADH in the cytosol. Gamma glutamyl gamma aminobutyric acid dehydrogenase, encoded by k141_208_47.

Genes: k141_70_175, k141_84_45, k141_251_6, k141_53_130, k141_109_14, k141_208_49, k141_208_47, k141_208_46, k141_208_50, k141_252_10, k141_130_122, k141_130_123, k141_242_26